Benzoate degradation in Streptococcus sp. 1643
Subsystem of 2576376.3 (emmamglass/Bacterial_Pathogens_GENRE_Database), a genome-scale metabolic model of Streptococcus sp. 1643. It holds 4 reactions and 4 genes.
The model file names no subsystems; reactions are grouped by the subsystem or pathway that their identifiers have in BiGG, VMH, KEGG or MetaCyc, so a group may be only a fragment of its pathway.
Identifiers like phh:AFB00_12485 are KEGG genes, often of other species, which seem to stand in for this genome's matching genes.

1. 4-Carboxymethylbut-3-en-4-olide enol-lactonohydrolase, EC 3.1.1.24
   3-oxoadipate-enol-lactone + H2O <-> 3-Oxoadipate + H+  (cytosol)
   Genes: phh:AFB00_12485 or mhi:Mhar_0725

2. Catechol:oxygen 2,3-oxidoreductase(decyclizing), EC 1.13.11.2
   Catechol + O2 -> 2-Hydroxymuconic semialdehyde + H+  (cytosol)
   Genes: sor:SOR_0064

3. 2,3-dihydroxybenzenesulfonate 2,3-dioxygenase, EC 1.13.11.2
   3-Sulfocatechol + H2O + O2 -> 2 H+ + Sulfite + 2-Hydroxymuconate  (cytosol)
   Genes: sor:SOR_0064

4. 4-oxalocrotonate tautomerase, EC 5.3.2.-, 5.3.2.6
   2-Hydroxymuconate <-> 4-Oxalocrotonate  (cytosol)
   Genes: spn:SP_1017

Genes: spn:SP_1017, phh:AFB00_12485, mhi:Mhar_0725, sor:SOR_0064